Path2Models BMID000000140297: Aminobenzoate degradation
Organism: Oligotropha carboxidovorans (strain ATCC 49405 / DSM 1227 / OM5)
2 reactions and 6 genes.
The model assigns no subsystems; reactions are grouped by the KEGG pathway of their KEGG reaction, so a group may be only a fragment of its pathway. Arrows are two-way because the pipeline did not curate directions.

reaction | equation | compartment | EC | gene rule | PMID
MNXR1863_i: (S)-3-Hydroxybutanoyl-CoA hydro-lyase | H2O + crotonoyl-CoA(4-) ⇌ (S)-3-hydroxybutanoyl-CoA(4-) | intracellular | 4.2.1.-, 4.2.1.116, 4.2.1.17, 4.2.1.55 | OCAR_5223 or MetaCyc_GJPZ_1189_MONOMER or MetaCyc_GJPZ_1295_MONOMER or MetaCyc_GJPZ_1371_MONOMER or MetaCyc_GJPZ_1960_MONOMER | -
MNXR59251_i: Benzoyl phosphate phosphohydrolase | H2O + Benzoyl phosphate ⇌ 2 H(+) + benzoate + phosphate | intracellular | 3.6.1.7 | OCAR_5738 | -